bin_7_acI-B2_SEED_model (joshamilton/Hamilton_acI_2017): Ubiquinone and other terpenoid-quinone biosynthesis
Organism: an organism or community that the file does not name
6 reactions and 8 genes.
The model file names no subsystems; reactions are grouped by the subsystem or pathway that their identifiers have in BiGG, VMH, KEGG or MetaCyc, so a group may be only a fragment of its pathway.

reaction | equation | compartment | EC | gene rule | PMID
Chorismate hydroxymutase | Chorismate <=> Isochorismate | cytosol_0 | 5.4.99.6 | (bin_7_acI-B2_CDS_3413 or bin_7_acI-B2_CDS_2057) or (bin_7_acI-B2_CDS_3413 or bin_7_acI-B2_CDS_2057) | -
2-succinyl-5-enolpyruvyl-6-hydroxy-3-cyclohexene-1-carboxylate | Isochorismate + H+ + 2-Oxoglutarate => 2-Succinyl-5-enolpyruvyl-6-hydroxy-3-cyclohexene-1-carboxylate + CO2 | cytosol_0 | 2.2.1.9 | bin_7_acI-B2_CDS_2056 or bin_7_acI-B2_CDS_3412 | -
L-Tyrosine:2-oxoglutarate aminotransferase | 2-Oxoglutarate + L-Tyrosine <=> p-hydroxyphenylpyruvate + L-Glutamate | cytosol_0 | 2.6.1.5 | bin_7_acI-B2_CDS_3624 and unknown gene | -
O-succinylbenzoate-CoA synthase | SHCHC => Succinylbenzoate + H2O | cytosol_0 | 4.2.1.- | bin_7_acI-B2_CDS_3411 | -
O-Succinylbenzoate:CoA ligase (AMP-forming) | Succinylbenzoate + H+ + ATP + CoA => AMP + Succinylbenzoyl-CoA + PPi | cytosol_0 | 6.2.1.26 | bin_7_acI-B2_CDS_3409 | -
rxn05024 | H+ + Succinylbenzoyl-CoA => H2O + 1,4-Dihydroxy-2-naphthoyl-CoA | cytosol_0 | 4.1.3.36 | bin_7_acI-B2_CDS_3410 | -

Genes: bin_7_acI-B2_CDS_3413, bin_7_acI-B2_CDS_2057, bin_7_acI-B2_CDS_3624, bin_7_acI-B2_CDS_2056, bin_7_acI-B2_CDS_3412, bin_7_acI-B2_CDS_3410, bin_7_acI-B2_CDS_3409, bin_7_acI-B2_CDS_3411